workspaceSIIIKEstillAddingMetsAndMBs12thSep (franciscozorrilla/Chalmers-iGEM2018): Glycerophospholipid metabolism (part 3 of 4)
Organism: an organism or community that the file does not name
493 reactions and 44 genes.

reaction | equation | compartment | EC | gene rule | PMID
LPC phospholipase B (16:0), ER membrane | H2O + 1-acylglycerophosphocholine (16:0) => H+ + palmitate + sn-glycero-3-phosphocholine | system | 3.1.1.5 | KQC41147.1 or KQC41715.1 or KQC41772.1 or KQC41773.1 | -
MLCL (1-16:1, 2-18:1, 4-18:1):PC (1-16:1, 2-18:1) acyltransferase, mitochondrial membrane | phosphatidylcholine (1-16:1, 2-18:1) + monolysocardiolipin (1-16:1, 2-18:1, 4-18:1) <=> 1-acylglycerophosphocholine (16:1) + cardiolipin (1-16:1, 2-18:1, 3-18:1, 4-18:1) | system | 2.3.1.23 | KQC40735.1 | -
MLCL (1-16:0, 2-18:1, 4-18:1):PC (1-16:1, 2-18:1) acyltransferase, mitochondrial membrane | phosphatidylcholine (1-16:1, 2-18:1) + monolysocardiolipin (1-16:0, 2-18:1, 4-18:1) <=> 1-acylglycerophosphocholine (16:1) + cardiolipin (1-16:0, 2-18:1, 3-18:1, 4-18:1) | system | 2.3.1.23 | KQC40735.1 | -
LPC phospholipase B (16:1), ER membrane | H2O + 1-acylglycerophosphocholine (16:1) => H+ + palmitoleate + sn-glycero-3-phosphocholine | system | 3.1.1.5 | KQC41147.1 or KQC41715.1 or KQC41772.1 or KQC41773.1 | -
MLCL (1-16:0, 2-18:1, 4-18:1):PC (1-18:0, 2-18:1) acyltransferase, mitochondrial membrane | phosphatidylcholine (1-18:0, 2-18:1) + monolysocardiolipin (1-16:0, 2-18:1, 4-18:1) <=> 1-acylglycerophosphocholine (18:0) + cardiolipin (1-16:0, 2-18:1, 3-18:1, 4-18:1) | system | 2.3.1.23 | KQC40735.1 | -
MLCL (1-16:1, 2-18:1, 4-18:1):PC (1-18:0, 2-18:1) acyltransferase, mitochondrial membrane | phosphatidylcholine (1-18:0, 2-18:1) + monolysocardiolipin (1-16:1, 2-18:1, 4-18:1) <=> 1-acylglycerophosphocholine (18:0) + cardiolipin (1-16:1, 2-18:1, 3-18:1, 4-18:1) | system | 2.3.1.23 | KQC40735.1 | -
LPC phospholipase B (18:0), ER membrane | H2O + 1-acylglycerophosphocholine (18:0) => H+ + sn-glycero-3-phosphocholine + stearate | system | 3.1.1.5 | KQC41147.1 or KQC41715.1 or KQC41772.1 or KQC41773.1 | -
PC phospholipase D (1-16:0, 2-16:1), cell envelope | H2O + phosphatidylcholine (1-16:0, 2-16:1) => choline + H+ + phosphatidate (1-16:0, 2-16:1) | system | 3.1.4.4 | KQC42600.1 | -
PA phosphatase (1-16:0, 2-16:1), ER membrane | H2O + phosphatidate (1-16:0, 2-16:1) => phosphate + diglyceride (1-16:0, 2-16:1) | system | 3.1.3.-, 3.1.3.4, 3.1.3.81 | KQC41915.1 or KQC44507.1 or KQC44708.1 | -
DAG kinase (1-16:0, 2-16:1), ER membrane | CTP + diglyceride (1-16:0, 2-16:1) => CDP + H+ + phosphatidate (1-16:0, 2-16:1) | system | 2.7.1.174 | KQC40864.1 | -
CDP-diacylglycerol synthase (1-16:0, 2-16:1), ER membrane | CTP + H+ + phosphatidate (1-16:0, 2-16:1) <=> diphosphate + CDP-diacylglycerol (1-16:0, 2-16:1) | system | 2.7.7.41 | KQC45446.1 | -
PS synthase (1-16:0, 2-16:1), ER membrane | L-serine + CDP-diacylglycerol (1-16:0, 2-16:1) => CMP + H+ + phosphatidyl-L-serine (1-16:0, 2-16:1) | system | 2.7.8.8 | KQC44337.1 | -
PS decarboxylase (1-16:0, 2-16:1), mitochondrial membrane | H+ + phosphatidyl-L-serine (1-16:0, 2-16:1) => CO2 + phosphatidylethanolamine (1-16:0, 2-16:1) | system | 4.1.1.65 | KQC41502.1 or KQC43726.1 | -
PE phospholipase B (1-16:0, 2-16:1), cell envelope | H2O + phosphatidylethanolamine (1-16:0, 2-16:1) => H+ + palmitoleate + 1-acylglycerophosphoethanolamine (16:0) | system | 3.1.1.3, 3.1.1.5 | KQC41069.1 or KQC41147.1 or KQC41772.1 or KQC41773.1 or KQC42546.1 | -
LPE phospholipase B (16:0), cell envelope | H2O + 1-acylglycerophosphoethanolamine (16:0) => H+ + palmitate + sn-glycero-3-phosphoethanolamine | system | 3.1.1.5 | KQC41147.1 or KQC41772.1 or KQC41773.1 | -
PS phospholipase B (1-16:0, 2-16:1), cell envelope | H2O + phosphatidyl-L-serine (1-16:0, 2-16:1) => H+ + palmitoleate + 1-acylglycerophosphoserine (16:0) | system | 3.1.1.5 | KQC41147.1 or KQC41772.1 or KQC41773.1 | -
LPS phospholipase B (16:0), cell envelope | H2O + 1-acylglycerophosphoserine (16:0) => H+ + palmitate + sn-glycero-3-phosphoserine | system | 3.1.1.5 | KQC41147.1 or KQC41772.1 or KQC41773.1 | -
PI synthase (1-16:0, 2-16:1), ER membrane | myo-inositol + CDP-diacylglycerol (1-16:0, 2-16:1) => CMP + H+ + 1-phosphatidyl-1D-myo-inositol (1-16:0, 2-16:1) | system | 2.7.8.11 | KQC40712.1 | -
PI phospholipase B (1-16:0, 2-16:1), cell envelope | H2O + 1-phosphatidyl-1D-myo-inositol (1-16:0, 2-16:1) => H+ + palmitoleate + 1-acylglycerophosphoinositol (16:0) | system | 3.1.1.5 | KQC41147.1 or KQC41772.1 or KQC41773.1 | -
LPI phospholipase B (16:0), cell envelope | H2O + 1-acylglycerophosphoinositol (16:0) => 1-(sn-glycero-3-phospho)-1D-myo-inositol + H+ + palmitate | system | 3.1.1.5 | KQC41147.1 or KQC41772.1 or KQC41773.1 | -
phosphatidylglycerolphosphate synthase (1-16:0, 2-16:1), mitochondrial membrane | glycerol 3-phosphate + CDP-diacylglycerol (1-16:0, 2-16:1) => CMP + H+ + 3-(3-sn-phosphatidyl)-sn-glycerol 1-phosphate (1-16:0, 2-16:1) | system | 2.7.8.5 | KQC45272.1 | -
PGP phosphatase (1-16:0, 2-16:1), mitochondrial membrane | H2O + 3-(3-sn-phosphatidyl)-sn-glycerol 1-phosphate (1-16:0, 2-16:1) => phosphate + phosphatidylglycerol (1-16:0, 2-16:1) | system | 3.1.3.27 | KQC43474.1 | -
CL synthase (1-16:0, 2-16:1, 3-16:0, 4-16:1), mitochondrial membrane | CDP-diacylglycerol (1-16:0, 2-16:1) + phosphatidylglycerol (1-16:0, 2-16:1) => CMP + H+ + cardiolipin (1-16:0, 2-16:1, 3-16:0, 4-16:1) | system | 2.7.8.41 | KQC45093.1 | -
CL (1-16:0, 2-16:1, 3-16:0, 4-16:1) phospholipase (1-position), mitochondrial membrane | H2O + cardiolipin (1-16:0, 2-16:1, 3-16:0, 4-16:1) => H+ + palmitate + monolysocardiolipin (2-16:1, 3-16:0, 4-16:1) | system | 3.5.1.- | KQC43780.1 | -
CL (1-16:0, 2-16:1, 3-16:0, 4-16:1) phospholipase (3-position), mitochondrial membrane | H2O + cardiolipin (1-16:0, 2-16:1, 3-16:0, 4-16:1) => H+ + palmitate + monolysocardiolipin (1-16:0, 2-16:1, 4-16:1) | system | 3.5.1.- | KQC43780.1 | -
CL synthase (1-16:1, 2-16:1, 3-16:0, 4-16:1), mitochondrial membrane | CDP-diacylglycerol (1-16:1, 2-16:1) + phosphatidylglycerol (1-16:0, 2-16:1) => CMP + H+ + cardiolipin (1-16:1, 2-16:1, 3-16:0, 4-16:1) | system | 2.7.8.41 | KQC45093.1 | -
CL synthase (1-18:0, 2-16:1, 3-16:0, 4-16:1), mitochondrial membrane | CDP-diacylglycerol (1-18:0, 2-16:1) + phosphatidylglycerol (1-16:0, 2-16:1) => CMP + H+ + cardiolipin (1-18:0, 2-16:1, 3-16:0, 4-16:1) | system | 2.7.8.41 | KQC45093.1 | -
CL (1-18:0, 2-16:1, 3-16:0, 4-16:1) phospholipase (1-position), mitochondrial membrane | H2O + cardiolipin (1-18:0, 2-16:1, 3-16:0, 4-16:1) => H+ + stearate + monolysocardiolipin (2-16:1, 3-16:0, 4-16:1) | system | 3.5.1.- | KQC43780.1 | -
CL (1-18:0, 2-16:1, 3-16:0, 4-16:1) phospholipase (3-position), mitochondrial membrane | H2O + cardiolipin (1-18:0, 2-16:1, 3-16:0, 4-16:1) => H+ + palmitate + monolysocardiolipin (1-18:0, 2-16:1, 4-16:1) | system | 3.5.1.- | KQC43780.1 | -
CL synthase (1-18:1, 2-16:1, 3-16:0, 4-16:1), mitochondrial membrane | CDP-diacylglycerol (1-18:1, 2-16:1) + phosphatidylglycerol (1-16:0, 2-16:1) => CMP + H+ + cardiolipin (1-18:1, 2-16:1, 3-16:0, 4-16:1) | system | 2.7.8.41 | KQC45093.1 | -
CL synthase (1-16:0, 2-18:1, 3-16:0, 4-16:1), mitochondrial membrane | CDP-diacylglycerol (1-16:0, 2-18:1) + phosphatidylglycerol (1-16:0, 2-16:1) => CMP + H+ + cardiolipin (1-16:0, 2-18:1, 3-16:0, 4-16:1) | system | 2.7.8.41 | KQC45093.1 | -
CL (1-16:0, 2-18:1, 3-16:0, 4-16:1) phospholipase (1-position), mitochondrial membrane | H2O + cardiolipin (1-16:0, 2-18:1, 3-16:0, 4-16:1) => H+ + palmitate + monolysocardiolipin (2-18:1, 3-16:0, 4-16:1) | system | 3.5.1.- | KQC43780.1 | -
CL (1-16:0, 2-18:1, 3-16:0, 4-16:1) phospholipase (3-position), mitochondrial membrane | H2O + cardiolipin (1-16:0, 2-18:1, 3-16:0, 4-16:1) => H+ + palmitate + monolysocardiolipin (1-16:0, 2-18:1, 4-16:1) | system | 3.5.1.- | KQC43780.1 | -
CL synthase (1-16:1, 2-18:1, 3-16:0, 4-16:1), mitochondrial membrane | CDP-diacylglycerol (1-16:1, 2-18:1) + phosphatidylglycerol (1-16:0, 2-16:1) => CMP + H+ + cardiolipin (1-16:1, 2-18:1, 3-16:0, 4-16:1) | system | 2.7.8.41 | KQC45093.1 | -
PG phospholipase C (1-16:0, 2-16:1), mitochondrial membrane | H2O + phosphatidylglycerol (1-16:0, 2-16:1) => glycerol 3-phosphate + H+ + diglyceride (1-16:0, 2-16:1) | system | 3.1.4.- | KQC40435.1 | -
glycerol-3-phosphate dehydrogenase (fad) | FAD + glycerol 3-phosphate => dihydroxyacetone phosphate + FADH2 | system | 1.1.5.3 | KQC43350.1 | -
glycerol-3-phosphate dehydrogenase (NAD) | dihydroxyacetone phosphate + H+ + NADH => glycerol 3-phosphate + NAD | system | 1.1.1.8 | KQC41191.1 or KQC44985.1 | -
glycerol-3-phosphate acyltransferase (16:0), ER membrane | glycerol 3-phosphate + palmitoyl-CoA => CoA + 1-acyl-sn-glycerol 3-phosphate (16:0) | system | 2.3.1.15, 2.3.1.42 | KQC42568.1 or KQC45408.1 or KQC45409.1 | -
1-acyl-sn-glycerol-3-phosphate acyltransferase (1-16:0, 2-16:1), ER membrane | palmitoleoyl-CoA(4-) + 1-acyl-sn-glycerol 3-phosphate (16:0) => CoA + phosphatidate (1-16:0, 2-16:1) | system | 2.3.1.23, 2.3.1.51 | KQC40985.1 | -
1-acyl-sn-glycerol-3-phosphate acyltransferase (1-16:0, 2-18:1), ER membrane | oleoyl-CoA + 1-acyl-sn-glycerol 3-phosphate (16:0) => CoA + phosphatidate (1-16:0, 2-18:1) | system | 2.3.1.23, 2.3.1.51, 3.1.1.3 | KQC40985.1 or KQC41069.1 or KQC42546.1 or KQC45008.1 | -
PA phosphatase (1-16:0, 2-18:1), ER membrane | H2O + phosphatidate (1-16:0, 2-18:1) => phosphate + diglyceride (1-16:0, 2-18:1) | system | 3.1.3.-, 3.1.3.4, 3.1.3.81 | KQC41915.1 or KQC44507.1 or KQC44708.1 | -
DAG kinase (1-16:0, 2-18:1), ER membrane | CTP + diglyceride (1-16:0, 2-18:1) => CDP + H+ + phosphatidate (1-16:0, 2-18:1) | system | 2.7.1.174 | KQC40864.1 | -
CDP-diacylglycerol synthase (1-16:0, 2-18:1), ER membrane | CTP + H+ + phosphatidate (1-16:0, 2-18:1) <=> diphosphate + CDP-diacylglycerol (1-16:0, 2-18:1) | system | 2.7.7.41 | KQC45446.1 | -
PS synthase (1-16:0, 2-18:1), ER membrane | L-serine + CDP-diacylglycerol (1-16:0, 2-18:1) => CMP + H+ + phosphatidyl-L-serine (1-16:0, 2-18:1) | system | 2.7.8.8 | KQC44337.1 | -
PS decarboxylase (1-16:0, 2-18:1), mitochondrial membrane | H+ + phosphatidyl-L-serine (1-16:0, 2-18:1) => CO2 + phosphatidylethanolamine (1-16:0, 2-18:1) | system | 4.1.1.65 | KQC41502.1 or KQC43726.1 | -
PE methyltransferase (1-16:0, 2-18:1), ER membrane | S-adenosyl-L-methionine + phosphatidylethanolamine (1-16:0, 2-18:1) => H+ + S-adenosyl-L-homocysteine + phosphatidyl-N-methylethanolamine (1-16:0, 2-18:1) | system | 2.1.1.17, 2.1.1.71 | KQC42909.1 or KQC43738.1 | -
phosphatidyl-N-methylethanolamine methyltransferase (1-16:0, 2-18:1), ER membrane | S-adenosyl-L-methionine + phosphatidyl-N-methylethanolamine (1-16:0, 2-18:1) => H+ + S-adenosyl-L-homocysteine + phosphatidyl-N,N-dimethylethanolamine (1-16:0, 2-18:1) | system | 2.1.1.17, 2.1.1.71 | KQC42909.1 | -
phosphatidyl-N,N-dimethylethanolamine methyltransferase (1-16:0, 2-18:1), ER membrane | S-adenosyl-L-methionine + phosphatidyl-N,N-dimethylethanolamine (1-16:0, 2-18:1) => H+ + S-adenosyl-L-homocysteine + phosphatidylcholine (1-16:0, 2-18:1) | system | 2.1.1.17, 2.1.1.71 | KQC42909.1 | -
PC phospholipase B (1-16:0, 2-18:1), ER membrane | H2O + phosphatidylcholine (1-16:0, 2-18:1) => H+ + oleate + 1-acylglycerophosphocholine (16:0) | system | 3.1.1.3, 3.1.1.5 | KQC41069.1 or KQC41147.1 or KQC41715.1 or KQC41772.1 or KQC41773.1 or KQC42546.1 | -
PC phospholipase D (1-16:0, 2-18:1), cell envelope | H2O + phosphatidylcholine (1-16:0, 2-18:1) => choline + H+ + phosphatidate (1-16:0, 2-18:1) | system | 3.1.4.4 | KQC42600.1 | -
PE phospholipase B (1-16:0, 2-18:1), cell envelope | H2O + phosphatidylethanolamine (1-16:0, 2-18:1) => H+ + oleate + 1-acylglycerophosphoethanolamine (16:0) | system | 3.1.1.3, 3.1.1.5 | KQC41069.1 or KQC41147.1 or KQC41772.1 or KQC41773.1 or KQC42546.1 | -
PS phospholipase B (1-16:0, 2-18:1), cell envelope | H2O + phosphatidyl-L-serine (1-16:0, 2-18:1) => H+ + oleate + 1-acylglycerophosphoserine (16:0) | system | 3.1.1.5 | KQC41147.1 or KQC41772.1 or KQC41773.1 | -
PI synthase (1-16:0, 2-18:1), ER membrane | myo-inositol + CDP-diacylglycerol (1-16:0, 2-18:1) => CMP + H+ + 1-phosphatidyl-1D-myo-inositol (1-16:0, 2-18:1) | system | 2.7.8.11 | KQC40712.1 | -
PI phospholipase B (1-16:0, 2-18:1), cell envelope | H2O + 1-phosphatidyl-1D-myo-inositol (1-16:0, 2-18:1) => H+ + oleate + 1-acylglycerophosphoinositol (16:0) | system | 3.1.1.5 | KQC41147.1 or KQC41772.1 or KQC41773.1 | -
phosphatidylglycerolphosphate synthase (1-16:0, 2-18:1), mitochondrial membrane | glycerol 3-phosphate + CDP-diacylglycerol (1-16:0, 2-18:1) => CMP + H+ + 3-(3-sn-phosphatidyl)-sn-glycerol 1-phosphate (1-16:0, 2-18:1) | system | 2.7.8.5 | KQC45272.1 | -
PGP phosphatase (1-16:0, 2-18:1), mitochondrial membrane | H2O + 3-(3-sn-phosphatidyl)-sn-glycerol 1-phosphate (1-16:0, 2-18:1) => phosphate + phosphatidylglycerol (1-16:0, 2-18:1) | system | 3.1.3.27 | KQC43474.1 | -
CL synthase (1-16:0, 2-16:1, 3-16:0, 4-18:1), mitochondrial membrane | CDP-diacylglycerol (1-16:0, 2-16:1) + phosphatidylglycerol (1-16:0, 2-18:1) => CMP + H+ + cardiolipin (1-16:0, 2-16:1, 3-16:0, 4-18:1) | system | 2.7.8.41 | KQC45093.1 | -
CL (1-16:0, 2-16:1, 3-16:0, 4-18:1) phospholipase (1-position), mitochondrial membrane | H2O + cardiolipin (1-16:0, 2-16:1, 3-16:0, 4-18:1) => H+ + palmitate + monolysocardiolipin (2-16:1, 3-16:0, 4-18:1) | system | 3.5.1.- | KQC43780.1 | -
CL (1-16:0, 2-16:1, 3-16:0, 4-18:1) phospholipase (3-position), mitochondrial membrane | H2O + cardiolipin (1-16:0, 2-16:1, 3-16:0, 4-18:1) => H+ + palmitate + monolysocardiolipin (1-16:0, 2-16:1, 4-18:1) | system | 3.5.1.- | KQC43780.1 | -
CL synthase (1-16:1, 2-16:1, 3-16:0, 4-18:1), mitochondrial membrane | CDP-diacylglycerol (1-16:1, 2-16:1) + phosphatidylglycerol (1-16:0, 2-18:1) => CMP + H+ + cardiolipin (1-16:1, 2-16:1, 3-16:0, 4-18:1) | system | 2.7.8.41 | KQC45093.1 | -
CL synthase (1-18:0, 2-16:1, 3-16:0, 4-18:1), mitochondrial membrane | CDP-diacylglycerol (1-18:0, 2-16:1) + phosphatidylglycerol (1-16:0, 2-18:1) => CMP + H+ + cardiolipin (1-18:0, 2-16:1, 3-16:0, 4-18:1) | system | 2.7.8.41 | KQC45093.1 | -
CL (1-18:0, 2-16:1, 3-16:0, 4-18:1) phospholipase (1-position), mitochondrial membrane | H2O + cardiolipin (1-18:0, 2-16:1, 3-16:0, 4-18:1) => H+ + stearate + monolysocardiolipin (2-16:1, 3-16:0, 4-18:1) | system | 3.5.1.- | KQC43780.1 | -
CL (1-18:0, 2-16:1, 3-16:0, 4-18:1) phospholipase (3-position), mitochondrial membrane | H2O + cardiolipin (1-18:0, 2-16:1, 3-16:0, 4-18:1) => H+ + palmitate + monolysocardiolipin (1-18:0, 2-16:1, 4-18:1) | system | 3.5.1.- | KQC43780.1 | -
CL synthase (1-18:1, 2-16:1, 3-16:0, 4-18:1), mitochondrial membrane | CDP-diacylglycerol (1-18:1, 2-16:1) + phosphatidylglycerol (1-16:0, 2-18:1) => CMP + H+ + cardiolipin (1-18:1, 2-16:1, 3-16:0, 4-18:1) | system | 2.7.8.41 | KQC45093.1 | -
CL synthase (1-16:0, 2-18:1, 3-16:0, 4-18:1), mitochondrial membrane | CDP-diacylglycerol (1-16:0, 2-18:1) + phosphatidylglycerol (1-16:0, 2-18:1) => CMP + H+ + cardiolipin (1-16:0, 2-18:1, 3-16:0, 4-18:1) | system | 2.7.8.41 | KQC45093.1 | -
CL (1-16:0, 2-18:1, 3-16:0, 4-18:1) phospholipase (1-position), mitochondrial membrane | H2O + cardiolipin (1-16:0, 2-18:1, 3-16:0, 4-18:1) => H+ + palmitate + monolysocardiolipin (2-18:1, 3-16:0, 4-18:1) | system | 3.5.1.- | KQC43780.1 | -
CL (1-16:0, 2-18:1, 3-16:0, 4-18:1) phospholipase (3-position), mitochondrial membrane | H2O + cardiolipin (1-16:0, 2-18:1, 3-16:0, 4-18:1) => H+ + palmitate + monolysocardiolipin (1-16:0, 2-18:1, 4-18:1) | system | 3.5.1.- | KQC43780.1 | -
CL synthase (1-16:1, 2-18:1, 3-16:0, 4-18:1), mitochondrial membrane | CDP-diacylglycerol (1-16:1, 2-18:1) + phosphatidylglycerol (1-16:0, 2-18:1) => CMP + H+ + cardiolipin (1-16:1, 2-18:1, 3-16:0, 4-18:1) | system | 2.7.8.41 | KQC45093.1 | -
PG phospholipase C (1-16:0, 2-18:1), mitochondrial membrane | H2O + phosphatidylglycerol (1-16:0, 2-18:1) => glycerol 3-phosphate + H+ + diglyceride (1-16:0, 2-18:1) | system | 3.1.4.- | KQC40435.1 | -
glycerol-3-phosphate acyltransferase (16:1), ER membrane | glycerol 3-phosphate + palmitoleoyl-CoA(4-) => CoA + 1-acyl-sn-glycerol 3-phosphate (16:1) | system | 2.3.1.15, 2.3.1.42 | KQC42568.1 or KQC45408.1 or KQC45409.1 | -
1-acyl-sn-glycerol-3-phosphate acyltransferase (1-16:1, 2-16:1), ER membrane | palmitoleoyl-CoA(4-) + 1-acyl-sn-glycerol 3-phosphate (16:1) => CoA + phosphatidate (1-16:1, 2-16:1) | system | 2.3.1.23, 2.3.1.51 | KQC40985.1 | -
PA phosphatase (1-16:1, 2-16:1), ER membrane | H2O + phosphatidate (1-16:1, 2-16:1) => phosphate + diglyceride (1-16:1, 2-16:1) | system | 3.1.3.-, 3.1.3.4, 3.1.3.81 | KQC41915.1 or KQC44507.1 or KQC44708.1 | -
DAG kinase (1-16:1, 2-16:1), ER membrane | CTP + diglyceride (1-16:1, 2-16:1) => CDP + H+ + phosphatidate (1-16:1, 2-16:1) | system | 2.7.1.174 | KQC40864.1 | -
CDP-diacylglycerol synthase (1-16:1, 2-16:1), ER membrane | CTP + H+ + phosphatidate (1-16:1, 2-16:1) <=> diphosphate + CDP-diacylglycerol (1-16:1, 2-16:1) | system | 2.7.7.41 | KQC45446.1 | -
PS synthase (1-16:1, 2-16:1), ER membrane | L-serine + CDP-diacylglycerol (1-16:1, 2-16:1) => CMP + H+ + phosphatidyl-L-serine (1-16:1, 2-16:1) | system | 2.7.8.8 | KQC44337.1 | -
PS decarboxylase (1-16:1, 2-16:1), mitochondrial membrane | H+ + phosphatidyl-L-serine (1-16:1, 2-16:1) => CO2 + phosphatidylethanolamine (1-16:1, 2-16:1) | system | 4.1.1.65 | KQC41502.1 or KQC43726.1 | -
PE methyltransferase (1-16:1, 2-16:1), ER membrane | S-adenosyl-L-methionine + phosphatidylethanolamine (1-16:1, 2-16:1) => H+ + S-adenosyl-L-homocysteine + phosphatidyl-N-methylethanolamine (1-16:1, 2-16:1) | system | 2.1.1.17, 2.1.1.71 | KQC42909.1 or KQC43738.1 | -
phosphatidyl-N-methylethanolamine methyltransferase (1-16:1, 2-16:1), ER membrane | S-adenosyl-L-methionine + phosphatidyl-N-methylethanolamine (1-16:1, 2-16:1) => H+ + S-adenosyl-L-homocysteine + phosphatidyl-N,N-dimethylethanolamine (1-16:1, 2-16:1) | system | 2.1.1.17, 2.1.1.71 | KQC42909.1 | -
phosphatidyl-N,N-dimethylethanolamine methyltransferase (1-16:1, 2-16:1), ER membrane | S-adenosyl-L-methionine + phosphatidyl-N,N-dimethylethanolamine (1-16:1, 2-16:1) => H+ + S-adenosyl-L-homocysteine + phosphatidylcholine (1-16:1, 2-16:1) | system | 2.1.1.17, 2.1.1.71 | KQC42909.1 | -
PC phospholipase B (1-16:1, 2-16:1), ER membrane | H2O + phosphatidylcholine (1-16:1, 2-16:1) => H+ + palmitoleate + 1-acylglycerophosphocholine (16:1) | system | 3.1.1.3, 3.1.1.5 | KQC41069.1 or KQC41147.1 or KQC41715.1 or KQC41772.1 or KQC41773.1 or KQC42546.1 | -
PC phospholipase D (1-16:1, 2-16:1), cell envelope | H2O + phosphatidylcholine (1-16:1, 2-16:1) => choline + H+ + phosphatidate (1-16:1, 2-16:1) | system | 3.1.4.4 | KQC42600.1 | -
PE phospholipase B (1-16:1, 2-16:1), cell envelope | H2O + phosphatidylethanolamine (1-16:1, 2-16:1) => H+ + palmitoleate + 1-acylglycerophosphoethanolamine (16:1) | system | 3.1.1.3, 3.1.1.5 | KQC41069.1 or KQC41147.1 or KQC41772.1 or KQC41773.1 or KQC42546.1 | -
LPE phospholipase B (16:1), cell envelope | H2O + 1-acylglycerophosphoethanolamine (16:1) => H+ + palmitoleate + sn-glycero-3-phosphoethanolamine | system | 3.1.1.5 | KQC41147.1 or KQC41772.1 or KQC41773.1 | -
PS phospholipase B (1-16:1, 2-16:1), cell envelope | H2O + phosphatidyl-L-serine (1-16:1, 2-16:1) => H+ + palmitoleate + 1-acylglycerophosphoserine (16:1) | system | 3.1.1.5 | KQC41147.1 or KQC41772.1 or KQC41773.1 | -
LPS phospholipase B (16:1), cell envelope | H2O + 1-acylglycerophosphoserine (16:1) => H+ + palmitoleate + sn-glycero-3-phosphoserine | system | 3.1.1.5 | KQC41147.1 or KQC41772.1 or KQC41773.1 | -
PI synthase (1-16:1, 2-16:1), ER membrane | myo-inositol + CDP-diacylglycerol (1-16:1, 2-16:1) => CMP + H+ + 1-phosphatidyl-1D-myo-inositol (1-16:1, 2-16:1) | system | 2.7.8.11 | KQC40712.1 | -
PI phospholipase B (1-16:1, 2-16:1), cell envelope | H2O + 1-phosphatidyl-1D-myo-inositol (1-16:1, 2-16:1) => H+ + palmitoleate + 1-acylglycerophosphoinositol (16:1) | system | 3.1.1.5 | KQC41147.1 or KQC41772.1 or KQC41773.1 | -
LPI phospholipase B (16:1), cell envelope | H2O + 1-acylglycerophosphoinositol (16:1) => 1-(sn-glycero-3-phospho)-1D-myo-inositol + H+ + palmitoleate | system | 3.1.1.5 | KQC41147.1 or KQC41772.1 or KQC41773.1 | -
phosphatidylglycerolphosphate synthase (1-16:1, 2-16:1), mitochondrial membrane | glycerol 3-phosphate + CDP-diacylglycerol (1-16:1, 2-16:1) => CMP + H+ + 3-(3-sn-phosphatidyl)-sn-glycerol 1-phosphate (1-16:1, 2-16:1) | system | 2.7.8.5 | KQC45272.1 | -
PGP phosphatase (1-16:1, 2-16:1), mitochondrial membrane | H2O + 3-(3-sn-phosphatidyl)-sn-glycerol 1-phosphate (1-16:1, 2-16:1) => phosphate + phosphatidylglycerol (1-16:1, 2-16:1) | system | 3.1.3.27 | KQC43474.1 | -
CL synthase (1-16:0, 2-16:1, 3-16:1, 4-16:1), mitochondrial membrane | CDP-diacylglycerol (1-16:0, 2-16:1) + phosphatidylglycerol (1-16:1, 2-16:1) => CMP + H+ + cardiolipin (1-16:0, 2-16:1, 3-16:1, 4-16:1) | system | 2.7.8.41 | KQC45093.1 | -
CL synthase (1-16:1, 2-16:1, 3-16:1, 4-16:1), mitochondrial membrane | CDP-diacylglycerol (1-16:1, 2-16:1) + phosphatidylglycerol (1-16:1, 2-16:1) => CMP + H+ + cardiolipin (1-16:1, 2-16:1, 3-16:1, 4-16:1) | system | 2.7.8.41 | KQC45093.1 | -
CL synthase (1-18:0, 2-16:1, 3-16:1, 4-16:1), mitochondrial membrane | CDP-diacylglycerol (1-18:0, 2-16:1) + phosphatidylglycerol (1-16:1, 2-16:1) => CMP + H+ + cardiolipin (1-18:0, 2-16:1, 3-16:1, 4-16:1) | system | 2.7.8.41 | KQC45093.1 | -
CL synthase (1-18:1, 2-16:1, 3-16:1, 4-16:1), mitochondrial membrane | CDP-diacylglycerol (1-18:1, 2-16:1) + phosphatidylglycerol (1-16:1, 2-16:1) => CMP + H+ + cardiolipin (1-18:1, 2-16:1, 3-16:1, 4-16:1) | system | 2.7.8.41 | KQC45093.1 | -
CL synthase (1-16:0, 2-18:1, 3-16:1, 4-16:1), mitochondrial membrane | CDP-diacylglycerol (1-16:0, 2-18:1) + phosphatidylglycerol (1-16:1, 2-16:1) => CMP + H+ + cardiolipin (1-16:0, 2-18:1, 3-16:1, 4-16:1) | system | 2.7.8.41 | KQC45093.1 | -
CL synthase (1-16:1, 2-18:1, 3-16:1, 4-16:1), mitochondrial membrane | CDP-diacylglycerol (1-16:1, 2-18:1) + phosphatidylglycerol (1-16:1, 2-16:1) => CMP + H+ + cardiolipin (1-16:1, 2-18:1, 3-16:1, 4-16:1) | system | 2.7.8.41 | KQC45093.1 | -
PG phospholipase C (1-16:1, 2-16:1), mitochondrial membrane | H2O + phosphatidylglycerol (1-16:1, 2-16:1) => glycerol 3-phosphate + H+ + diglyceride (1-16:1, 2-16:1) | system | 3.1.4.- | KQC40435.1 | -
glycerol-3-phosphate acyltransferase (18:0), ER membrane | glycerol 3-phosphate + stearoyl-CoA => CoA + 1-acyl-sn-glycerol 3-phosphate (18:0) | system | 2.3.1.15, 2.3.1.42 | KQC42568.1 or KQC45408.1 | -
1-acyl-sn-glycerol-3-phosphate acyltransferase (1-18:0, 2-16:1), ER membrane | palmitoleoyl-CoA(4-) + 1-acyl-sn-glycerol 3-phosphate (18:0) => CoA + phosphatidate (1-18:0, 2-16:1) | system | 2.3.1.23, 2.3.1.51 | KQC40985.1 | -
PA phosphatase (1-18:0, 2-16:1), ER membrane | H2O + phosphatidate (1-18:0, 2-16:1) => phosphate + diglyceride (1-18:0, 2-16:1) | system | 3.1.3.-, 3.1.3.4, 3.1.3.81 | KQC41915.1 or KQC44507.1 or KQC44708.1 | -
DAG kinase (1-18:0, 2-16:1), ER membrane | CTP + diglyceride (1-18:0, 2-16:1) => CDP + H+ + phosphatidate (1-18:0, 2-16:1) | system | 2.7.1.174 | KQC40864.1 | -
CDP-diacylglycerol synthase (1-18:0, 2-16:1), ER membrane | CTP + H+ + phosphatidate (1-18:0, 2-16:1) <=> diphosphate + CDP-diacylglycerol (1-18:0, 2-16:1) | system | 2.7.7.41 | KQC45446.1 | -
PS synthase (1-18:0, 2-16:1), ER membrane | L-serine + CDP-diacylglycerol (1-18:0, 2-16:1) => CMP + H+ + phosphatidyl-L-serine (1-18:0, 2-16:1) | system | 2.7.8.8 | KQC44337.1 | -
PS decarboxylase (1-18:0, 2-16:1), mitochondrial membrane | H+ + phosphatidyl-L-serine (1-18:0, 2-16:1) => CO2 + phosphatidylethanolamine (1-18:0, 2-16:1) | system | 4.1.1.65 | KQC41502.1 or KQC43726.1 | -
PE methyltransferase (1-18:0, 2-16:1), ER membrane | S-adenosyl-L-methionine + phosphatidylethanolamine (1-18:0, 2-16:1) => H+ + S-adenosyl-L-homocysteine + phosphatidyl-N-methylethanolamine (1-18:0, 2-16:1) | system | 2.1.1.17, 2.1.1.71 | KQC42909.1 or KQC43738.1 | -
phosphatidyl-N-methylethanolamine methyltransferase (1-18:0, 2-16:1), ER membrane | S-adenosyl-L-methionine + phosphatidyl-N-methylethanolamine (1-18:0, 2-16:1) => H+ + S-adenosyl-L-homocysteine + phosphatidyl-N,N-dimethylethanolamine (1-18:0, 2-16:1) | system | 2.1.1.17, 2.1.1.71 | KQC42909.1 | -
phosphatidyl-N,N-dimethylethanolamine methyltransferase (1-18:0, 2-16:1), ER membrane | S-adenosyl-L-methionine + phosphatidyl-N,N-dimethylethanolamine (1-18:0, 2-16:1) => H+ + S-adenosyl-L-homocysteine + phosphatidylcholine (1-18:0, 2-16:1) | system | 2.1.1.17, 2.1.1.71 | KQC42909.1 | -
PC phospholipase B (1-18:0, 2-16:1), ER membrane | H2O + phosphatidylcholine (1-18:0, 2-16:1) => H+ + palmitoleate + 1-acylglycerophosphocholine (18:0) | system | 3.1.1.3, 3.1.1.5 | KQC41069.1 or KQC41147.1 or KQC41715.1 or KQC41772.1 or KQC41773.1 or KQC42546.1 | -
PC phospholipase D (1-18:0, 2-16:1), cell envelope | H2O + phosphatidylcholine (1-18:0, 2-16:1) => choline + H+ + phosphatidate (1-18:0, 2-16:1) | system | 3.1.4.4 | KQC42600.1 | -
PE phospholipase B (1-18:0, 2-16:1), cell envelope | H2O + phosphatidylethanolamine (1-18:0, 2-16:1) => H+ + palmitoleate + 1-acylglycerophosphoethanolamine (18:0) | system | 3.1.1.3, 3.1.1.5 | KQC41069.1 or KQC41147.1 or KQC41772.1 or KQC41773.1 or KQC42546.1 | -
LPE phospholipase B (18:0), cell envelope | H2O + 1-acylglycerophosphoethanolamine (18:0) => H+ + stearate + sn-glycero-3-phosphoethanolamine | system | 3.1.1.5 | KQC41147.1 or KQC41772.1 or KQC41773.1 | -
PS phospholipase B (1-18:0, 2-16:1), cell envelope | H2O + phosphatidyl-L-serine (1-18:0, 2-16:1) => H+ + palmitoleate + 1-acylglycerophosphoserine (18:0) | system | 3.1.1.5 | KQC41147.1 or KQC41772.1 or KQC41773.1 | -
LPS phospholipase B (18:0), cell envelope | H2O + 1-acylglycerophosphoserine (18:0) => H+ + stearate + sn-glycero-3-phosphoserine | system | 3.1.1.5 | KQC41147.1 or KQC41772.1 or KQC41773.1 | -
PI synthase (1-18:0, 2-16:1), ER membrane | myo-inositol + CDP-diacylglycerol (1-18:0, 2-16:1) => CMP + H+ + 1-phosphatidyl-1D-myo-inositol (1-18:0, 2-16:1) | system | 2.7.8.11 | KQC40712.1 | -
PI phospholipase B (1-18:0, 2-16:1), cell envelope | H2O + 1-phosphatidyl-1D-myo-inositol (1-18:0, 2-16:1) => H+ + palmitoleate + 1-acylglycerophosphoinositol (18:0) | system | 3.1.1.5 | KQC41147.1 or KQC41772.1 or KQC41773.1 | -
LPI phospholipase B (18:0), cell envelope | H2O + 1-acylglycerophosphoinositol (18:0) => 1-(sn-glycero-3-phospho)-1D-myo-inositol + H+ + stearate | system | 3.1.1.5 | KQC41147.1 or KQC41772.1 or KQC41773.1 | -
phosphatidylglycerolphosphate synthase (1-18:0, 2-16:1), mitochondrial membrane | glycerol 3-phosphate + CDP-diacylglycerol (1-18:0, 2-16:1) => CMP + H+ + 3-(3-sn-phosphatidyl)-sn-glycerol 1-phosphate (1-18:0, 2-16:1) | system | 2.7.8.5 | KQC45272.1 | -
PGP phosphatase (1-18:0, 2-16:1), mitochondrial membrane | H2O + 3-(3-sn-phosphatidyl)-sn-glycerol 1-phosphate (1-18:0, 2-16:1) => phosphate + phosphatidylglycerol (1-18:0, 2-16:1) | system | 3.1.3.27 | KQC43474.1 | -
CL synthase (1-16:0, 2-16:1, 3-18:0, 4-16:1), mitochondrial membrane | CDP-diacylglycerol (1-16:0, 2-16:1) + phosphatidylglycerol (1-18:0, 2-16:1) => CMP + H+ + cardiolipin (1-16:0, 2-16:1, 3-18:0, 4-16:1) | system | 2.7.8.41 | KQC45093.1 | -
CL (1-16:0, 2-16:1, 3-18:0, 4-16:1) phospholipase (1-position), mitochondrial membrane | H2O + cardiolipin (1-16:0, 2-16:1, 3-18:0, 4-16:1) => H+ + palmitate + monolysocardiolipin (2-16:1, 3-18:0, 4-16:1) | system | 3.5.1.- | KQC43780.1 | -
CL (1-16:0, 2-16:1, 3-18:0, 4-16:1) phospholipase (3-position), mitochondrial membrane | H2O + cardiolipin (1-16:0, 2-16:1, 3-18:0, 4-16:1) => H+ + stearate + monolysocardiolipin (1-16:0, 2-16:1, 4-16:1) | system | 3.5.1.- | KQC43780.1 | -
CL synthase (1-16:1, 2-16:1, 3-18:0, 4-16:1), mitochondrial membrane | CDP-diacylglycerol (1-16:1, 2-16:1) + phosphatidylglycerol (1-18:0, 2-16:1) => CMP + H+ + cardiolipin (1-16:1, 2-16:1, 3-18:0, 4-16:1) | system | 2.7.8.41 | KQC45093.1 | -
CL synthase (1-18:0, 2-16:1, 3-18:0, 4-16:1), mitochondrial membrane | CDP-diacylglycerol (1-18:0, 2-16:1) + phosphatidylglycerol (1-18:0, 2-16:1) => CMP + H+ + cardiolipin (1-18:0, 2-16:1, 3-18:0, 4-16:1) | system | 2.7.8.41 | KQC45093.1 | -
CL (1-18:0, 2-16:1, 3-18:0, 4-16:1) phospholipase (1-position), mitochondrial membrane | H2O + cardiolipin (1-18:0, 2-16:1, 3-18:0, 4-16:1) => H+ + stearate + monolysocardiolipin (2-16:1, 3-18:0, 4-16:1) | system | 3.5.1.- | KQC43780.1 | -
CL (1-18:0, 2-16:1, 3-18:0, 4-16:1) phospholipase (3-position), mitochondrial membrane | H2O + cardiolipin (1-18:0, 2-16:1, 3-18:0, 4-16:1) => H+ + stearate + monolysocardiolipin (1-18:0, 2-16:1, 4-16:1) | system | 3.5.1.- | KQC43780.1 | -
CL synthase (1-18:1, 2-16:1, 3-18:0, 4-16:1), mitochondrial membrane | CDP-diacylglycerol (1-18:1, 2-16:1) + phosphatidylglycerol (1-18:0, 2-16:1) => CMP + H+ + cardiolipin (1-18:1, 2-16:1, 3-18:0, 4-16:1) | system | 2.7.8.41 | KQC45093.1 | -
CL synthase (1-16:0, 2-18:1, 3-18:0, 4-16:1), mitochondrial membrane | CDP-diacylglycerol (1-16:0, 2-18:1) + phosphatidylglycerol (1-18:0, 2-16:1) => CMP + H+ + cardiolipin (1-16:0, 2-18:1, 3-18:0, 4-16:1) | system | 2.7.8.41 | KQC45093.1 | -
CL (1-16:0, 2-18:1, 3-18:0, 4-16:1) phospholipase (1-position), mitochondrial membrane | H2O + cardiolipin (1-16:0, 2-18:1, 3-18:0, 4-16:1) => H+ + palmitate + monolysocardiolipin (2-18:1, 3-18:0, 4-16:1) | system | 3.5.1.- | KQC43780.1 | -
CL (1-16:0, 2-18:1, 3-18:0, 4-16:1) phospholipase (3-position), mitochondrial membrane | H2O + cardiolipin (1-16:0, 2-18:1, 3-18:0, 4-16:1) => H+ + stearate + monolysocardiolipin (1-16:0, 2-18:1, 4-16:1) | system | 3.5.1.- | KQC43780.1 | -
CL synthase (1-16:1, 2-18:1, 3-18:0, 4-16:1), mitochondrial membrane | CDP-diacylglycerol (1-16:1, 2-18:1) + phosphatidylglycerol (1-18:0, 2-16:1) => CMP + H+ + cardiolipin (1-16:1, 2-18:1, 3-18:0, 4-16:1) | system | 2.7.8.41 | KQC45093.1 | -
PG phospholipase C (1-18:0, 2-16:1), mitochondrial membrane | H2O + phosphatidylglycerol (1-18:0, 2-16:1) => glycerol 3-phosphate + H+ + diglyceride (1-18:0, 2-16:1) | system | 3.1.4.- | KQC40435.1 | -
glycerol-3-phosphate acyltransferase (18:1), ER membrane | glycerol 3-phosphate + oleoyl-CoA => CoA + 1-acyl-sn-glycerol 3-phosphate (18:1) | system | 2.3.1.15, 2.3.1.42 | KQC42568.1 or KQC45408.1 | -
1-acyl-sn-glycerol-3-phosphate acyltransferase (1-18:1, 2-16:1), ER membrane | palmitoleoyl-CoA(4-) + 1-acyl-sn-glycerol 3-phosphate (18:1) => CoA + phosphatidate (1-18:1, 2-16:1) | system | 2.3.1.23, 2.3.1.51 | KQC40985.1 | -
PA phosphatase (1-18:1, 2-16:1), ER membrane | H2O + phosphatidate (1-18:1, 2-16:1) => phosphate + diglyceride (1-18:1, 2-16:1) | system | 3.1.3.-, 3.1.3.4, 3.1.3.81 | KQC41915.1 or KQC44507.1 or KQC44708.1 | -
DAG kinase (1-18:1, 2-16:1), ER membrane | CTP + diglyceride (1-18:1, 2-16:1) => CDP + H+ + phosphatidate (1-18:1, 2-16:1) | system | 2.7.1.174 | KQC40864.1 | -
CDP-diacylglycerol synthase (1-18:1, 2-16:1), ER membrane | CTP + H+ + phosphatidate (1-18:1, 2-16:1) <=> diphosphate + CDP-diacylglycerol (1-18:1, 2-16:1) | system | 2.7.7.41 | KQC45446.1 | -
PS synthase (1-18:1, 2-16:1), ER membrane | L-serine + CDP-diacylglycerol (1-18:1, 2-16:1) => CMP + H+ + phosphatidyl-L-serine (1-18:1, 2-16:1) | system | 2.7.8.8 | KQC44337.1 | -
PS decarboxylase (1-18:1, 2-16:1), mitochondrial membrane | H+ + phosphatidyl-L-serine (1-18:1, 2-16:1) => CO2 + phosphatidylethanolamine (1-18:1, 2-16:1) | system | 4.1.1.65 | KQC41502.1 or KQC43726.1 | -
PE methyltransferase (1-18:1, 2-16:1), ER membrane | S-adenosyl-L-methionine + phosphatidylethanolamine (1-18:1, 2-16:1) => H+ + S-adenosyl-L-homocysteine + phosphatidyl-N-methylethanolamine (1-18:1, 2-16:1) | system | 2.1.1.17, 2.1.1.71 | KQC42909.1 or KQC43738.1 | -